BIFIDOSHUNT2 in an organism or community that the file does not name
Subsystem of SRR22360817_bin.7 (ParkinsonLab/Chicken_microbiome), a genome-scale metabolic model of an organism or community that the file does not name. It holds 15 reactions and 8 genes.

1. ATP:D-glucose 6-phosphotransferase (rxn00216_c0), EC 2.7.1.1, 2.7.1.2
   D-Glucose + ATP => H+ + ADP + D-glucose-6-phosphate  (cytosol)
   Genes: k141_3656_517_1428
   KEGG R00299; MetaNetX MNXR100612

2. D-glucose-6-phosphate aldose-ketose-isomerase (rxn00558_c0), EC 5.3.1.9
   D-glucose-6-phosphate <=> D-fructose-6-phosphate  (cytosol)
   Genes: k141_113507_80_1099
   KEGG R00771; MetaNetX MNXR106678

3. beta-D-Glucose 6-phosphate ketol-isomerase (rxn02380_c0), EC 5.3.1.9
   beta-D-Glucose 6-phosphate <=> D-fructose-6-phosphate  (cytosol)
   Genes: k141_113507_80_1099

4. alpha-D-Glucose 6-phosphate ketol-isomerase (rxn01977_c0), EC 5.3.1.9
   D-glucose-6-phosphate <=> beta-D-Glucose 6-phosphate  (cytosol)
   Genes: k141_113507_80_1099

5. ATP:acetate phosphotransferase (rxn00225_c0), EC 2.7.2.1
   ATP + Acetate <=> ADP + Acetylphosphate  (cytosol)
   Genes: k141_10934_1270_2220 or k141_69119_127_1323
   KEGG R00315; MetaNetX MNXR95269

6. 2-phospho-D-glycerate hydro-lyase (phosphoenolpyruvate-forming) (rxn00459_c0), EC 4.2.1.11
   2-Phospho-D-glycerate <=> H2O + Phosphoenolpyruvate  (cytosol)
   Genes: k141_175439_372_1640
   KEGG R00658; MetaNetX MNXR97932

7. (S)-Lactate:NAD+ oxidoreductase (rxn00499_c0), EC 1.1.1.27
   NAD + L-Lactate <=> H+ + NADH + Pyruvate  (cytosol)
   Genes: k141_135624_1912_1205
   KEGG R00703; MetaNetX MNXR101040

8. 2-Phospho-D-glycerate 2,3-phosphomutase (rxn01106_c0), EC 5.4.2.12
   2-Phospho-D-glycerate <=> 3-Phosphoglycerate  (cytosol)
   Genes: k141_94257_1588_209
   KEGG R01518; MetaNetX MNXR102547

9. D-Ribulose-5-phosphate 3-epimerase (rxn01116_c0), EC 5.1.3.1
   D-Ribulose5-phosphate <=> D-Xylulose5-phosphate  (cytosol)
   Genes: k141_111301_542_1141
   KEGG R01529; MetaNetX MNXR104083

10. ATP:beta-D-glucose 6-phosphotransferase (rxn01169_c0), EC 2.7.1.1, 2.7.1.2
   beta-D-Glucose + ATP => H+ + ADP + beta-D-Glucose 6-phosphate  (cytosol)
   Genes: k141_3656_517_1428
   KEGG R01600; MetaNetX MNXR107081

11. 3-Mercaptolactate:NAD+ oxidoreductase (rxn02228_c0), EC 1.1.1.27
   NAD + 3-Mercaptolactate <=> H+ + NADH + Mercaptopyruvate  (cytosol)
   Genes: k141_135624_1912_1205
   KEGG R03104; MetaNetX MNXR107949

12. 3-Phospho-D-erythronate hydro-lyase (rxn02936_c0), EC 4.2.1.11
   3-Phospho-D-erythronate <=> H2O + Phosphoenol-4-deoxy-3-tetrulosonate  (cytosol)
   Genes: k141_175439_372_1640
   KEGG R04206; MetaNetX MNXR108733

13. ATP:alpha-D-glucose 6-phosphotransferase (rxn15249_c0), EC 2.7.1.1, 2.7.1.2
   ATP + ALPHA-D-GLUCOSE => H+ + ADP + 6-O-phosphonato-alpha-D-glucopyranose  (cytosol)
   Genes: k141_3656_517_1428

14. alpha-D-Glucose 6-phosphate ketol-isomerase (rxn15364_c0), EC 5.3.1.9
   6-O-phosphonato-alpha-D-glucopyranose <=> 6-O-phosphonato-beta-D-fructofuranose  (cytosol)
   Genes: k141_113507_80_1099

15. Ribulose Phosphate 3 Epimerase (rxn33862_c0), EC 5.1.3.1
   L-ribulose-5-phosphate <=> L-Xylulose 5-phosphate  (cytosol)
   Genes: k141_111301_542_1141